# Cationic antimicrobial peptide (CAMP) resistance - Methylorubrum extorquens AM1
KEGG pathway mea01503
Organism: Methylorubrum extorquens AM1 (Prokaryotes > Bacteria > Alphaproteobacteria > Methylorubrum)
Genes are placed on KEGG's reference pathway by orthology. The organism may not use every step.
Class: Human Diseases > Drug resistance: antimicrobial

## Interactions and regulation (reference wiring, genes placed by orthology)
  Key: -> activation, -| inhibition, => induced expression, =| repressed expression, --- binding, -+- dissociation, ..> indirect effect, -/- lost interaction, ... state change.
  Mex_1p2539 [prtC] group (Mex_1p2539 [prtC], Mex_1p3431 [prtC], Mex_1p4262 [prtC], Mex_2p0103 [prtC]) -| LL-37
  acrA group (acrA, ragD, putative efflux transporter, Mex_1p0311 [acrA], Mex_1p0909 [acrA], Mex_1p3543 [acrA], Mex_1p4203 [acrA]) --- acrF group (acrF, ragC, Mex_1p0312 [acrB], Mex_1p2762 [acrB], Mex_1p3542 [acrB], Mex_1p4202 [acrB], Mex_1p4300 [acrB])
  the complex of acrA group + acrF group --- Mex_1p2661 [tolC]/Mex_1p5145 [tolC]
  lpxA -> KDO2-lipid A

## Genes
  Mex_1p2539: hypothetical protein [K01406; EC 3.4.24.40]
  Mex_1p3431: conserved hypothetical protein, putative protease-like protein [K01406; EC 3.4.24.40]
  Mex_1p4262: conserved hypothetical protein, hemolysin-type calcium-binding repeat protein [K01406; EC 3.4.24.40]
  Mex_2p0103: Hypothetical protein [K01406; EC 3.4.24.40]
  Mex_1p3918: putative N-acetylmuramoyl-L-alanine amidase amiC precursor [K01448; EC 3.5.1.28]
  Mex_1p0192: conserved hypothetical protein precursor, ErfK/YbiS/YcfS/YnhG family protein [K19236]
  Mex_1p1202: conserved hypothetical protein precursor, ErfK/YbiS/YcfS/YnhG family protein [K19236]
  Mex_1p1980: conserved hypothetical protein, ErfK/YbiS/YcfS/YnhG family [K19236]
  Mex_1p2527: conserved hypothetical protein, ErfK/YbiS/YcfS/YnhG family protein [K19236]
  Mex_1p2578: conserved hypothetical protein precursor, ErfK/YbiS/YcfS/YnhG family protein [K19236]
  Mex_1p3085: conserved hypothetical protein, ErfK/YbiS/YcfS/YnhG family protein [K19236]
  Mex_1p3099: conserved hypothetical protein, ErfK/YbiS/YcfS/YnhG family protein [K19236]
  Mex_1p3546: conserved hypothetical protein, ErfK/YbiS/YcfS/YnhG family protein precursor [K19236]
  Mex_1p3844: conserved hypothetical protein, ErfK/YbiS/YcfS/YnhG family protein (tat pathway signal) [K19236]
  Mex_2p0723: conserved hypothetical protein [K19236]
  Mex_2p1012: Conserved hypothetical protein [K19236]
  Mex_2p1214: conserved hypothetical protein [K19236]
  Mex_1p2849: putative serine protease precursor [K04771; EC 3.4.21.107]
  Mex_1p4199: Serine protease DO-like protein [K04771; EC 3.4.21.107]
  depP (Mex_1p5141): periplasmic serine protease (DegP) [K04771; EC 3.4.21.107]
  Mex_1p0311: putative HlyD family secretion protein precursor; putative efflux transporter, membrane fusion protein subunit precursor [K03585]
  Mex_1p0909: putative RND efflux transporter, membrane fusion protein subunit [K03585]
  acrA (Mex_1p2763): multidrug efflux system [K03585]
  Mex_1p3543: putative RND efflux transporter, membrane fusion protein subunit [K03585]
  Mex_1p4203: conserved hypothetical protein [K03585]
  ragD (Mex_1p4228): Efflux transporter, RND family, membrane fusion protein subunit [K03585]
  putative efflux transporter (Mex_1p4299): putative HlyD family secretion protein precursor [K03585]
  Mex_1p0312: efflux transporter (AcrB/AcrD/AcrF family multidrug efflux pump [K18138]
  acrF (Mex_1p0908): multidrug transport protein, acriflavin resistance protein F (RND family) [K18138]
  Mex_1p2762: multidrug efflux system protein (acrB ou acrF) [K18138]
  Mex_1p3542: multidrug efflux system protein (acrB ou acrF) [K18138]
  Mex_1p4202: transporter, hydrophobe/amphiphile efflux-1 (HAE1) family [K18138]
  ragC (Mex_1p4229): multidrug efflux pump [K18138]
  Mex_1p4300: efflux transporter, AcrB/AcrD/AcrF family protein [K18138]
  Mex_1p2661: conserved hypothetical protein [K12340]
  Mex_1p5145: putative type I secretion outer membrane protein, TolC precursor [K12340]
  lpxA (Mex_1p5125): Acyl-[acyl-carrier-protein]--UDP-N-acetylglucosamine O-acyltransferase [K00677; EC 2.3.1.129]
